One subsystem of AGORA 1.03 Spirosoma linguale DSM 74, a genome-scale metabolic model of Spirosoma linguale DSM 74: 4 reactions and 4 genes.

reaction | equation | compartment | EC | gene rule | PMID
Nitrate reductase (Ubiquinol-8) | 2 H+ [cytosol] + Nitrate [cytosol] + Ubiquinol-8 [cytosol] => H2O [cytosol] + 2 H+ [extracellular space] + Nitrite [cytosol] + Ubiquinone-8 [cytosol] | several | - | g.1845.peg.4276 | -
Nitrate reductase (Menaquinol-8) | 2 H+ [cytosol] + Menaquinol 8 [cytosol] + Nitrate [cytosol] => H2O [cytosol] + 2 H+ [extracellular space] + Menaquinone 8 [cytosol] + Nitrite [cytosol] | several | - | g.1845.peg.4786 or g.1845.peg.4276 | -
nitrate reductase NADH | H+ + NADH + Nitrate => H2O + NAD+ + Nitrite | cytosol | - | 504472.5.peg.1274 and 504472.5.peg.6712 | -
nitrate reductase NADPH | H+ + NADPH + Nitrate => H2O + NADP+ + Nitrite | cytosol | - | 504472.5.peg.1274 and 504472.5.peg.6712 | -

Genes: g.1845.peg.4276, g.1845.peg.4786, 504472.5.peg.1274, 504472.5.peg.6712

Subsystem: Nitrogen metabolism